# Cardiolipin Biosynthesis CL(22:6(4Z,7Z,10Z,13Z,16Z,19Z)/18:4(6Z,9Z,12Z,15Z)/14:0/18:2(9Z,12Z)) (SMP0709206)

Organism: Rattus norvegicus
Category: Metabolite Pathway / Metabolic

## Description
Cardiolipin (CL) is an important component of the inner mitochondrial membrane where it constitutes about 20% of the total lipid composition. It is essential for the optimal function of numerous enzymes that are involved in mitochondrial energy metabolism (Wikipedia). Cardiolipin biosynthesis occurs mainly in the mitochondria, but there also exists an alternative synthesis route for CDP-diacylglycerol that takes place in the endoplasmic reticulum. This second route may supplement this pathway. All membrane-localized enzymes are coloured dark green in the image. First, dihydroxyacetone phosphate (or glycerone phosphate) from glycolysis is used by the cytosolic enzyme glycerol-3-phosphate dehydrogenase [NAD(+)] to synthesize sn-glycerol 3-phosphate. Second, the mitochondrial outer membrane enzyme glycerol-3-phosphate acyltransferase esterifies an acyl-group to the sn-1 position of sn-glycerol 3-phosphate to form 1-acyl-sn-glycerol 3-phosphate (lysophosphatidic acid or LPA). Third, the enzyme 1-acyl-sn-glycerol-3-phosphate acyltransferase converts LPA into phosphatidic acid (PA or 1,2-diacyl-sn-glycerol 3-phosphate) by esterifying an acyl-group to the sn-2 position of the glycerol backbone. PA is then transferred to the inner mitochondrial membrane to continue cardiolipin synthesis. Fourth, magnesium-dependent phosphatidate cytidylyltransferase catalyzes the conversion of PA into CDP-diacylglycerol. Fifth, CDP-diacylglycerol--glycerol-3-phosphate 3-phosphatidyltransferase synthesizes phosphatidylglycerophosphate (PGP). Sixth, phosphatidylglycerophosphatase and protein-tyrosine phosphatase dephosphorylates PGP to form phosphatidylglycerol (PG). Last, cardiolipin synthase catalyzes the synthesis of cardiolipin by transferring a phosphatidyl group from a second CDP-diacylglycerol to PG. It requires a divalent metal cation cofactor.

## References
PMID 15057822, PMID 22673903, PMID 15489334, PMID 15632090